One subsystem of AGORA2 Clostridium botulinum CB11 1 1, a genome-scale metabolic model of Clostridium botulinum CB11 1 1, version 2.01: 15 reactions and 19 genes.

- ATP + 5-Phospho-alpha-D-ribose 1-diphosphate -> Diphosphate + 1-(5-Phosphoribosyl)-ATP in the cytosol. ATP phosphoribosyltransferase (EC 2.4.2.17), encoded by 1289590.3.439_1.peg or 1289590.3.440_2.peg. MetaNetX MNXR68424.
- Water + 1-(5-Phosphoribosyl)-ATP -> proton + Diphosphate + 1-(5-Phosphoribosyl)-AMP in the cytosol. phosphoribosyl-ATP pyrophosphatase (EC 3.6.1.31), encoded by 1289590.3.430_5_4.peg. MetaNetX MNXR4426.
- Water + 1-(5-Phosphoribosyl)-AMP -> 1-(5-Phosphoribosyl)-5-[(5-phosphoribosylamino)methylideneamino]imidazole-4-carboxamide in the cytosol. phosphoribosyl-AMP cyclohydrolase (EC 3.5.4.19), encoded by 1289590.3.430_5_4.peg or 1289590.3.431_5.peg. MetaNetX MNXR4424.
- 1-(5-Phosphoribosyl)-5-[(5-phosphoribosylamino)methylideneamino]imidazole-4-carboxamide <-> 5-[(5-phospho-1-deoxyribulos-1-ylamino)methylideneamino]-1-(5-phosphoribosyl)imidazole-4-carboxamide in the cytosol. 1-(5-phosphoribosyl)-5-[(5-phosphoribosylamino)methylideneamino)imidazole-4-carboxamide isomerase (EC 5.3.1.16), encoded by 1289590.3.433_6.peg. MetaNetX MNXR4439.
- L-glutamine + 5-[(5-phospho-1-deoxyribulos-1-ylamino)methylideneamino]-1-(5-phosphoribosyl)imidazole-4-carboxamide -> 5-Amino-1-(5-Phospho-D-ribosyl)imidazole-4-carboxamide + D-erythro-1-(Imidazol-4-yl)glycerol 3-phosphate + L-glutamate + proton in the cytosol. Imidazole-glycerol-3-phosphate synthase (EC 2.4.2.-), encoded by 1289590.3.434_7.peg. MetaNetX MNXR31741.
- D-erythro-1-(Imidazol-4-yl)glycerol 3-phosphate -> Water + 3-(Imidazol-4-yl)-2-oxopropyl phosphate in the cytosol. imidazoleglycerol-phosphate dehydratase (EC 4.2.1.19), encoded by 1289590.3.435_8.peg. MetaNetX MNXR3090.
- 2-Oxoglutarate + L-Histidinol phosphate <-> L-glutamate + 3-(Imidazol-4-yl)-2-oxopropyl phosphate in the cytosol. Histidinol-phosphate aminotransferase (EC 2.6.1.9), encoded by 1289590.3.436_9.peg or 1289590.3.437_9.peg. MetaNetX MNXR31722.
- N-Formimidoyl-L-glutamate + Water + proton -> Formamide + L-glutamate in the cytosol. formimidoylglutamase (EC 3.5.3.8), encoded by H350_RS0113380. MetaNetX MNXR33152.
- Water + L-Histidinol phosphate -> L-Histidinol + hydrogenphosphate in the cytosol. histidinol-phosphatase (EC 3.1.3.15), encoded by 1289590.3.429_11.peg or 1289590.3.922_11.peg. MetaNetX MNXR2969.
- Water + L-Histidinol + 2 Nicotinamide adenine dinucleotide -> 3 proton + L-histidine + 2 Nicotinamide adenine dinucleotide - reduced in the cytosol. histidinol dehydrogenase (EC 1.1.1.23), encoded by 1289590.3.438_15.peg. MetaNetX MNXR2968.
- L-Histidinol + Nicotinamide adenine dinucleotide <-> proton + L-Histidinal + Nicotinamide adenine dinucleotide - reduced in the cytosol. L-histidinol:NAD+ oxidoreductase, encoded by (H350_RS0102255 or WP_012450764.1) or (WP_012450764.1 or H350_RS0102255). MetaNetX MNXR58251.
- Water + L-Histidinal + Nicotinamide adenine dinucleotide -> 2 proton + L-histidine + Nicotinamide adenine dinucleotide - reduced in the cytosol. L-histidinal:NAD+ oxidoreductase, encoded by (H350_RS0102255 or WP_012450764.1) or (WP_012450764.1 or H350_RS0102255). MetaNetX MNXR59227.
- Water + imidazole-4-acetaldehyde + Nicotinamide adenine dinucleotide -> 2 proton + imidazol-4-ylacetate + Nicotinamide adenine dinucleotide - reduced in the cytosol. Imidazole Acetaldeyde Dehydrogenase (EC 1.2.1.3), encoded by H350_RS0107875 or WP_017825840.1 or WP_012451752.1. Rhea 31062; KEGG R04065; MetaNetX MNXR95745.
- Water + Indole-3-acetamide -> indole-3-acetate + Ammonium in the cytosol. iad[c] amidohydrolase (EC 3.5.1.4), no gene assigned. MetaNetX MNXR81679.
- Water + N-Formyl-L-aspartate <-> L-aspartate + Formate in the cytosol. N-Formyl-L-aspartate amidohydrolase, encoded by H350_RS0107895.

Genes: 1289590.3.439_1.peg, 1289590.3.440_2.peg, H350_RS0113380, 1289590.3.438_15.peg, H350_RS0102255, WP_012450764.1, 1289590.3.429_11.peg, 1289590.3.922_11.peg, 1289590.3.436_9.peg, 1289590.3.437_9.peg, 1289590.3.434_7.peg, 1289590.3.435_8.peg, H350_RS0107875, WP_017825840.1, WP_012451752.1, H350_RS0107895, 1289590.3.430_5_4.peg, 1289590.3.431_5.peg, 1289590.3.433_6.peg

Subsystem: Histidine metabolism